Benzoate degradation in Bacillus sp. 1NLA3E
Subsystem of KBase model GCF_000242895.2, a genome-scale metabolic model of Bacillus sp. 1NLA3E. It holds 6 reactions and 9 genes.
The model file names no subsystems; reactions are grouped by the subsystem or pathway that their identifiers have in BiGG, VMH, KEGG or MetaCyc, so a group may be only a fragment of its pathway.

reaction | equation | compartment | EC | gene rule | PMID
(S)-3-Hydroxybutanoyl-CoA:NADP+ oxidoreductase | NADP + (S)-3-Hydroxybutyryl-CoA <=> NADPH + H+ + Acetoacetyl-CoA | cytosol | 1.1.1.157 | B1NLA3E_RS22460 | -
benzoate 1,2-dioxygenase | NADH + O2 + H+ + Benzoate => NAD + cis-1,2-dihydroxybenzoate | cytosol | 1.14.12.10 | B1NLA3E_RS09710 and B1NLA3E_RS14580 | -
4-Carboxymuconolactone carboxy-lyase | H+ + 4-Carboxymuconolactone => CO2 + 3-oxoadipate-enol-lactone | cytosol | 4.1.1.44 | B1NLA3E_RS14505 and B1NLA3E_RS13845 and B1NLA3E_RS13850 | -
4-Carboxymethylbut-3-en-4-olide enol-lactonohydrolase | H2O + 3-oxoadipate-enol-lactone => H+ + 3-Oxoadipate | cytosol | 3.1.1.24 | B1NLA3E_RS02150 | -
4-oxalocrotonate tautomerase | 2-Hydroxymuconate => 4-Oxalocrotonate | cytosol | 5.3.2.-, 5.3.2.6 | B1NLA3E_RS22535 and B1NLA3E_RS08905 | -
rxn03898 | NADPH + O2 + H+ + Benzoate => NADP + cis-1,2-dihydroxybenzoate | cytosol | 1.14.12.10 | B1NLA3E_RS09710 and B1NLA3E_RS14580 | -